Tryptophan metabolism in Homo sapiens
Subsystem of Block_7_Print_Model (tkn-tub/bioelectrodynamics), a genome-scale metabolic model of Homo sapiens. It holds 18 reactions and 20 genes.
The model file names no subsystems; reactions are grouped by the subsystem or pathway that their identifiers have in BiGG, VMH, KEGG or MetaCyc, so a group may be only a fragment of its pathway.

1. 3-Hydroxy-L-Kynurenine:2-Oxoglutarate Aminotransferase (3HKYNAKGAT), EC 2.6.1.7
   2-Oxoglutarate + 3-Hydroxy-L-Kynurenine => 4-(2-Amino-3-Hydroxyphenyl)-2,4-Dioxobutanoate + L-Glutamate  (cytoplasm)
   Genes: AADAT or KYAT1

2. Aldehyde Dehydrogenase (Indole-3-Acetaldehyde, NAD) (ALDD20x), EC 1.2.1.3
   H2O + Indol-3-Ylacetaldehyde + NAD+ => 2 H+ + Indole-3-Acetate + NADH  (cytoplasm)
   Genes: ALDH1A1 or ALDH1A2 or ALDH7A1 or ALDH9A1 or ALDH3A2

3. Aldehyde Dehydrogenase (Indole-3-Acetaldehyde, NAD), Mitochondrial (ALDD20xm), EC 1.2.1.3
   H2O + Indol-3-Ylacetaldehyde + NAD+ => 2 H+ + Indole-3-Acetate + NADH  (mitochondrion)
   Genes: ALDH1B1 or ALDH4A1 or ALDH2

4. 2-Aminomuconate Reductase (AMCOXO), EC 1.5.1.-
   2-Aminomuconate + H2O + H+ + NADPH => 2-Oxoadipate + NADP+ + Ammonium  (cytoplasm)

5. Glutaryl Coenzyme A Dehydrogenase, Mitochondrial (GLUTCOADHm), EC 1.3.99.7
   FAD + Glutaryl Coenzyme A + H+ => Crotonoyl Coenzyme A + CO2 + FADH2  (mitochondrion)
   Genes: GCDH

6. 3-Hydroxyacyl Coenzyme A Dehydrogenase (Acetoacetyl Coenzyme A), Mitochondrial (HACD1m), EC 1.1.1.35
   Acetoacetyl Coenzyme A + H+ + NADH => (S)-3-Hydroxybutanoyl Coenzyme A + NAD+  (mitochondrion)
   Genes: HSD17B10 or HADH or (HADHA and HADHB)

7. 3-Hydroxyacyl Coenzyme A Dehydratase (3-Hydroxybutanoyl Coenzyme A), Mitochondrial (ECOAH1m), EC 4.2.1.17
   (S)-3-Hydroxybutanoyl Coenzyme A => Crotonoyl Coenzyme A + H2O  (mitochondrion)
   Genes: AUH or (HADHA and HADHB) or ECHS1

8. 3-Hydroxyacyl Coenzyme A Dehydrogenase (Acetoacetyl Coenzyme A), Peroxisomal (HACD1x), EC 1.1.1.35
   Acetoacetyl Coenzyme A + H+ + NADH => (S)-3-Hydroxybutanoyl Coenzyme A + NAD+  (peroxisome)
   Genes: EHHADH or HSD17B4

9. 3-Hydroxyacyl Coenzyme A Dehydratase (3-Hydroxybutanoyl Coenzyme A) (Perioxisome) (ECOAH1x), EC 4.2.1.17
   (S)-3-Hydroxybutanoyl Coenzyme A => Crotonoyl Coenzyme A + H2O  (peroxisome)
   Genes: ECH1 or EHHADH

10. L-Kynurenine:2-Oxoglutarate Aminotransferase (KYNAKGAT), EC 2.6.1.7
   L-Kynurenine + 2-Oxoglutarate => 4-(2-Aminophenyl)-2,4-Dioxobutanoate + L-Glutamate  (cytoplasm)
   Genes: AADAT or KYAT1

11. 4- (2-Aminophenyl)-2, 4-Dioxobutanoate Dehydratase (KYNATESYN), EC 2.6.1.64
   4-(2-Aminophenyl)-2,4-Dioxobutanoate => H2O + Kynurenic Acid  (cytoplasm)

12. Glutaryl Coenzyme A: (Acceptor) 2, 3-Oxidoreductase (Decarboxylating) (r0541), EC 1.3.99.7
   Glutaryl Coenzyme A + H+ + Ubiquinone-10 => Crotonoyl Coenzyme A + CO2 + Ubiquinol-10  (mitochondrion)
   Genes: GCDH

13. RE0549 (RE0549C)
   2-Aminomuconate 6-Semialdehyde => Picolinic Acid + H2O + H+  (cytoplasm)

14. Kynurenine-Oxoglutarate Transaminase (RE1233C), EC 2.6.1.7
   L-Kynurenine + 2-Oxoglutarate => L-Glutamate + H2O + Kynurenic Acid  (cytoplasm)
   Genes: KYAT1

15. Kynurenine-Oxoglutarate Transaminase (RE2349C), EC 2.6.1.7
   2-Oxoglutarate + 3-Hydroxy-L-Kynurenine => Xanthurenic Acid + L-Glutamate + H2O  (cytoplasm)
   Genes: KYAT1

16. Spontaneous Reaction (r0647), EC 2.7.1.11
   Xanthurenic Acid + H2O => 4-(2-Amino-3-Hydroxyphenyl)-2,4-Dioxobutanoate  (cytoplasm)

17. RE2426 (RE2426C), EC 3.4.21.59
   H2O + Melatonin => 6-Hydroxymelatonin + 2 H+  (cytoplasm)

18. RE2439 (RE2439C), EC 2.5.1.18
   4 H+ + 3 Melatonin + 4 Superoxide => 3 Formyl-N-Acetyl-5-Methoxykynurenamine + 2 H2O  (cytoplasm)